# Biosynthesis of nucleotide sugars - Candidatus Thiothrix putei
KEGG pathway tput01250
Organism: Candidatus Thiothrix putei (Prokaryotes > Bacteria > other Gammaproteobacteria > Thiothrix)
Derived from the reference map by orthology, which does not show that the pathway is active here.
Only part of this genome's gene assignments is listed here.
Class: Pathway map

## UDP-MurNAc biosynthesis, Fru-6P => UDP-MurNAc (module M00995, complete in this genome)
(1) D-Fructose 6-phosphate => D-Glucosamine 6-phosphate. L-Glutamine + D-Fructose 6-phosphate <=> L-Glutamate + D-Glucosamine 6-phosphate (R00768, EC 2.6.1.16). Catalysed by glutamine---fructose-6-phosphate transaminase (isomerizing): glmS (QJT81_03145).
(2) D-Glucosamine 6-phosphate => alpha-D-Glucosamine 1-phosphate. alpha-D-Glucosamine 1-phosphate <=> D-Glucosamine 6-phosphate (R02060, EC 5.4.2.10). Catalysed by phosphoglucosamine mutase: glmM (QJT81_16800).
(3) alpha-D-Glucosamine 1-phosphate => N-Acetyl-alpha-D-glucosamine 1-phosphate. Acetyl-CoA + alpha-D-Glucosamine 1-phosphate <=> CoA + N-Acetyl-alpha-D-glucosamine 1-phosphate (R05332, EC 2.3.1.157). Catalysed by bifunctional UDP-N-acetylglucosamine pyrophosphorylase / glucosamine-1-phosphate N-acetyltransferase: glmU (QJT81_03140).
(4) N-Acetyl-alpha-D-glucosamine 1-phosphate => UDP-N-acetyl-alpha-D-glucosamine. UTP + N-Acetyl-alpha-D-glucosamine 1-phosphate <=> Diphosphate + UDP-N-acetyl-alpha-D-glucosamine (R00416, EC 2.7.7.23). Catalysed by bifunctional UDP-N-acetylglucosamine pyrophosphorylase / glucosamine-1-phosphate N-acetyltransferase: glmU.
(5) UDP-N-acetyl-alpha-D-glucosamine => UDP-N-acetyl-3-(1-carboxyvinyl)-D-glucosamine. Phosphoenolpyruvate + UDP-N-acetyl-alpha-D-glucosamine <=> UDP-N-acetyl-3-(1-carboxyvinyl)-D-glucosamine + Orthophosphate (R00660, EC 2.5.1.7). Catalysed by UDP-N-acetylglucosamine 1-carboxyvinyltransferase: murA (QJT81_10995).
(6) UDP-N-acetyl-3-(1-carboxyvinyl)-D-glucosamine => UDP-N-acetylmuramate. UDP-N-acetylmuramate + NAD+ <=> UDP-N-acetyl-3-(1-carboxyvinyl)-D-glucosamine + NADH + H+ (R03191, EC 1.3.1.98). Catalysed by UDP-N-acetylmuramate dehydrogenase: murB (QJT81_07940). Alternatively: UDP-N-acetylmuramate + NADP+ <=> UDP-N-acetyl-3-(1-carboxyvinyl)-D-glucosamine + NADPH + H+ (R03192, EC 1.3.1.98). Catalysed by UDP-N-acetylmuramate dehydrogenase: murB.

## dTDP-L-Rha biosynthesis, Glc-1P => dTDP-L-Rha (module M00793, complete in this genome)
(1) D-Glucose 1-phosphate => dTDP-glucose. dTTP + D-Glucose 1-phosphate <=> Diphosphate + dTDP-glucose (R02328, EC 2.7.7.24). Catalysed by glucose-1-phosphate thymidylyltransferase: rfbA (QJT81_08660), rfbA (QJT81_12160).
(2) dTDP-glucose => dTDP-4-oxo-6-deoxy-D-glucose. dTDP-glucose <=> dTDP-4-oxo-6-deoxy-D-glucose + H2O (R06513, EC 4.2.1.46). Catalysed by dTDP-glucose 4,6-dehydratase: rfbB (QJT81_08635), rfbB (QJT81_12175).
(3) dTDP-4-oxo-6-deoxy-D-glucose <=> dTDP-4-dehydro-beta-L-rhamnose (R06514, EC 5.1.3.13). Catalysed by dTDP-4-dehydrorhamnose 3,5-epimerase: rfbC (QJT81_08655), rfbC (QJT81_12165).
(4) dTDP-4-dehydro-beta-L-rhamnose => dTDP-L-rhamnose. dTDP-L-rhamnose + NADP+ <=> dTDP-4-dehydro-beta-L-rhamnose + NADPH + H+ (R02777, EC 1.1.1.133). Catalysed by dTDP-4-dehydrorhamnose reductase: rfbD (QJT81_08640), rfbD (QJT81_12170).

## CMP-KDO biosynthesis, ribulose-5P => CMP-KDO (module M00063, complete in this genome)
(1) D-Ribulose 5-phosphate => D-Arabinose 5-phosphate. Reaction R01530.
(2) D-Arabinose 5-phosphate => 3-Deoxy-D-manno-octulosonate 8-phosphate. 3-Deoxy-D-manno-octulosonate 8-phosphate + Orthophosphate <=> Phosphoenolpyruvate + D-Arabinose 5-phosphate + H2O (R03254, EC 2.5.1.55). Catalysed by 2-dehydro-3-deoxyphosphooctonate aldolase (KDO 8-P synthase): kdsA (QJT81_07840).
(3) 3-Deoxy-D-manno-octulosonate 8-phosphate => 3-Deoxy-D-manno-octulosonate. 3-Deoxy-D-manno-octulosonate 8-phosphate + H2O <=> 3-Deoxy-D-manno-octulosonate + Orthophosphate (R03350, EC 3.1.3.45). Catalysed by 3-deoxy-D-manno-octulosonate 8-phosphate phosphatase (KDO 8-P phosphatase): kdsC (QJT81_07365).
(4) 3-Deoxy-D-manno-octulosonate => CMP-3-deoxy-D-manno-octulosonate. CTP + 3-Deoxy-D-manno-octulosonate <=> Diphosphate + CMP-3-deoxy-D-manno-octulosonate (R03351, EC 2.7.7.38). Catalysed by 3-deoxy-manno-octulosonate cytidylyltransferase (CMP-KDO synthetase): kdsB (QJT81_10150).

## UDP-Glc biosynthesis, Glc => UDP-Glc (module M00549, complete in this genome)
(1) alpha-D-Glucose => alpha-D-Glucose 6-phosphate. ATP + alpha-D-Glucose <=> ADP + alpha-D-Glucose 6-phosphate (R01786, EC 2.7.1.2). Catalysed by glucokinase: glk (QJT81_00610).
(2) alpha-D-Glucose 6-phosphate => D-Glucose 1-phosphate. Reaction R00959.
(3) D-Glucose 1-phosphate => UDP-glucose. UTP + D-Glucose 1-phosphate <=> Diphosphate + UDP-glucose (R00289, EC 2.7.7.9). Catalysed by UTP--glucose-1-phosphate uridylyltransferase: galU (QJT81_06470).

## ADP-LDmanHep biosynthesis, sedoheptulose-7P => ADP-LDmanHep (module M00064, partly present)
(1) Sedoheptulose 7-phosphate => D-glycero-beta-D-manno-Heptose 7-phosphate. Reaction R05645.
(2) D-glycero-beta-D-manno-Heptose 7-phosphate => D-glycero-beta-D-manno-Heptose 1,7-bisphosphate. ATP + D-glycero-beta-D-manno-Heptose 7-phosphate <=> ADP + D-glycero-beta-D-manno-Heptose 1,7-bisphosphate (R05646, EC 2.7.1.167). Catalysed by D-beta-D-heptose 7-phosphate kinase / D-beta-D-heptose 1-phosphate adenosyltransferase: hldE (QJT81_05495).
(3) D-glycero-beta-D-manno-Heptose 1,7-bisphosphate => D-glycero-beta-D-manno-Heptose 1-phosphate. D-glycero-beta-D-manno-Heptose 1,7-bisphosphate + H2O <=> D-glycero-beta-D-manno-Heptose 1-phosphate + Orthophosphate (R05647, EC 3.1.3.82). Catalysed by D-glycero-D-manno-heptose 1,7-bisphosphate phosphatase: gmhB (QJT81_19950).
(4) D-glycero-beta-D-manno-Heptose 1-phosphate => ADP-D-glycero-beta-D-manno-heptose. ATP + D-glycero-beta-D-manno-Heptose 1-phosphate <=> Diphosphate + ADP-D-glycero-beta-D-manno-heptose (R05644, EC 2.7.7.70). Catalysed by D-beta-D-heptose 7-phosphate kinase / D-beta-D-heptose 1-phosphate adenosyltransferase: hldE.
(5) ADP-D-glycero-beta-D-manno-heptose => ADP-L-glycero-beta-D-manno-heptose. Reaction R05176.

## GDP-D-Rha4N biosynthesis, Fru-6P => GDP-D-Rha4N (module M01006, partly present)
(1) D-Fructose 6-phosphate <=> D-Mannose 6-phosphate. Reaction R00772.
(2) D-Mannose 6-phosphate <=> D-Mannose 1-phosphate (R01818, EC 5.4.2.8). Catalysed by phosphomannomutase: cpsG (QJT81_18300).
(3) D-Mannose 1-phosphate => GDP-mannose. Reaction R00885.
(4) GDP-mannose => GDP-4-dehydro-6-deoxy-D-mannose. GDP-mannose <=> GDP-4-dehydro-6-deoxy-D-mannose + H2O (R00888, EC 4.2.1.47). Catalysed by GDPmannose 4,6-dehydratase: gmd (QJT81_20015).
(5) GDP-4-dehydro-6-deoxy-D-mannose => GDP-4-amino-4,6-dideoxy-alpha-D-mannose. GDP-4-amino-4,6-dideoxy-alpha-D-mannose + 2-Oxoglutarate <=> GDP-4-dehydro-6-deoxy-D-mannose + L-Glutamate (R10460, EC 2.6.1.102). Catalysed by perosamine synthetase: QJT81_20055.

## UDP-GalNAcA biosynthesis, UDP-GlcNAc => UDP-GalNAcA (module M01036, partly present)
(1) UDP-N-acetyl-alpha-D-glucosamine => UDP-N-acetyl-2-amino-2-deoxy-D-glucuronate. UDP-N-acetyl-alpha-D-glucosamine + 2 NAD+ + H2O <=> UDP-N-acetyl-2-amino-2-deoxy-D-glucuronate + 2 NADH + 2 H+ (R00421, EC 1.1.1.136). Catalysed by UDP-N-acetyl-D-glucosamine/UDP-N-acetyl-D-galactosamine dehydrogenase: tviB (QJT81_09385).
(2) UDP-N-acetyl-2-amino-2-deoxy-D-glucuronate <=> UDP-N-acetyl-D-galactosaminuronic acid. Reaction R08706.
(3) From the substrate of step 1: UDP-N-acetyl-alpha-D-glucosamine <=> UDP-N-acetyl-D-galactosamine. Reaction R00418.
(4) UDP-N-acetyl-D-galactosamine => UDP-N-acetyl-D-galactosaminuronic acid. UDP-N-acetyl-D-galactosamine + 2 NAD+ + H2O <=> UDP-N-acetyl-D-galactosaminuronic acid + 2 NADH + 2 H+ (R06894, EC 1.1.1.-). Catalysed by UDP-N-acetyl-D-glucosamine/UDP-N-acetyl-D-galactosamine dehydrogenase: tviB.

## UDP-MurNAc biosynthesis, anhMurNAc => UDP-MurNAc (module M00996, partly present)
(1) 1,6-Anhydro-N-acetyl-beta-muramate => N-Acetylmuramic acid 6-phosphate. Reaction R12755.
(2) N-Acetylmuramic acid 6-phosphate => N-Acetylmuramate. N-Acetylmuramic acid 6-phosphate + H2O <=> N-Acetylmuramate + Orthophosphate (R11785, EC 3.1.3.105). Catalysed by N-acetyl-D-muramate 6-phosphate phosphatase: gph (QJT81_08970).
(3) N-Acetylmuramate => N-Acetylmuramic acid alpha-1-phosphate. N-Acetylmuramate + ATP <=> N-Acetylmuramic acid alpha-1-phosphate + ADP (R11024, EC 2.7.1.221). Catalysed by N-acetylmuramate 1-kinase: QJT81_04725.
(4) N-Acetylmuramic acid alpha-1-phosphate => UDP-N-acetylmuramate. Reaction R11025.

## Further reactions
  UDP-N-acetyl-alpha-D-glucosamine => UDP-2-acetamido-2,6-dideoxy-beta-L-arabino-hexos-4-ulose. UDP-N-acetyl-alpha-D-glucosamine <=> UDP-2-acetamido-2,6-dideoxy-beta-L-arabino-hexos-4-ulose + H2O (R09697, EC 4.2.1.115). Catalysed by UDP-N-acetylglucosamine 4,6-dehydratase: pseB (QJT81_09430).
  UDP-N-acetyl-alpha-D-glucosamine => UDP-2-acetamido-4-dehydro-2,6-dideoxyglucose. UDP-N-acetyl-alpha-D-glucosamine <=> UDP-2-acetamido-4-dehydro-2,6-dideoxyglucose + H2O (R10266, EC 4.2.1.135). Catalysed by UDP-N-acetylglucosamine 4,6-dehydratase: QJT81_08545.
  D-glycero-alpha-D-manno-Heptose 1,7-bisphosphate => D-glycero-alpha-D-manno-Heptose 1-phosphate. D-glycero-alpha-D-manno-Heptose 1,7-bisphosphate + H2O <=> D-glycero-alpha-D-manno-Heptose 1-phosphate + Orthophosphate (R09771, EC 3.1.3.83). Catalysed by D-glycero-D-manno-heptose 1,7-bisphosphate phosphatase: gmhB.
  UDP-N-acetyl-alpha-D-glucosamine <=> UDP-N-acetyl-D-mannosamine (R00420, EC 5.1.3.14). Catalysed by UDP-N-acetylglucosamine 2-epimerase (non-hydrolysing): wecB (QJT81_08670), wecB (QJT81_09465).
  UDP-glucose <=> UDP-alpha-D-galactose (R00291, EC 5.1.3.2). Catalysed by UDP-glucose 4-epimerase: galE (QJT81_13670).
  D-Glucose 1-phosphate => ADP-glucose. ATP + D-Glucose 1-phosphate <=> Diphosphate + ADP-glucose (R00948, EC 2.7.7.27). Catalysed by glucose-1-phosphate adenylyltransferase: glgC (QJT81_00615), glgC (QJT81_12100).
  alpha-D-Glucose 6-phosphate <=> D-Fructose 6-phosphate (R13199, EC 5.3.1.9). Catalysed by glucose-6-phosphate isomerase: pgi (QJT81_00605).
  N-Acetyl-D-glucosamine => N-Acetyl-alpha-D-glucosamine 1-phosphate. N-Acetyl-D-glucosamine + ATP <=> N-Acetyl-alpha-D-glucosamine 1-phosphate + ADP (R08968, EC 2.7.1.162, 2.7.1.-). Catalysed by N-acetylmuramate 1-kinase: QJT81_04725.

## Modules complete in this genome
  CMP-KDO biosynthesis, ribulose-5P => CMP-KDO (M00063)
  UDP-Glc biosynthesis, Glc => UDP-Glc (M00549)
  dTDP-L-Rha biosynthesis, Glc-1P => dTDP-L-Rha (M00793)
  UDP-GlcNAc biosynthesis, prokaryotes, Fru-6P => UDP-GlcNAc (M00909)
  UDP-MurNAc biosynthesis, Fru-6P => UDP-MurNAc (M00995)
  UDP-ManNAcA biosynthesis, UDP-GlcNAc => UDP-ManNAcA (M01014)
  GDP-Man biosynthesis, Fru-6P => GDP-Man (M01000)
